Path2Models BMID000000142121: Reactions with no subsystem
Organism: Bacillus subtilis XF-1
22 reactions and 44 genes.

1. succinate:acceptor oxidoreductase, EC 1.3.99.1
   AH2 + fumarate(2-) <-> succinate(2-) + an oxidized electron acceptor  (intracellular)
   Genes: C663_2687 or C663_2688 or C663_2689

2. O3-acetyl-L-serine:thiosulfate 2-amino-2-carboxyethyltransferase (reducing, L-cysteine-forming), EC 2.5.1.47, 2.5.1.49, 4.2.99.8
   H(+) + thioredoxin + trioxidosulfanidosulfate(1-) + O-acetyl-L-serine zwitterion <-> thioredoxin disulfide + acetate + L-cysteine zwitterion + HSO(3)(-)  (intracellular)
   Genes: C663_0074 or C663_2563 or C663_2844

3. citrate oxaloacetate-lyase (forming acetate from the pro-S carboxymethyl group of citrate), EC 4.1.3.6
   citrate <-> acetate + oxaloacetate  (intracellular)
   Genes: C663_0967 or C663_2295 or C663_2759

4. methanol:hydrogen-peroxide oxidoreductase, EC 1.11.1.21, 1.11.1.6, 1.11.1.7
   2 H2O + formaldehyde <-> methanol + hydrogen peroxide  (intracellular)
   Genes: C663_0905 or C663_3776 or C663_3822

5. Cystathionine L-homocysteine-lyase (deaminating), EC 4.4.1.8
   H2O + cystathionine <-> homocysteine zwitterion + NH4(+) + pyruvate  (intracellular)
   Genes: C663_2562 or C663_3004

6. 2-Acetolactate pyruvate-lyase (carboxylating), EC 2.2.1.6
   pyruvate + 2-Hydroxyethyl-ThPP <-> H(+) + 2-acetyllactate + Thiamine diphosphate  (intracellular)
   Genes: C663_2673 or C663_2674 or C663_3496

7. pyruvate:NAD+ 2-oxidoreductase (CoA-acetylating), EC 1.2.1.-, 1.2.1.51, 1.2.4.1, 1.8.1.4, 2.3.1.12
   CoA + pyruvate + NAD(+) <-> NADH(2-) + CO(2) + acetyl-CoA(4-)  (intracellular)
   Genes: C663_0829 or C663_0830 or C663_0831 or C663_0832 or C663_1501 or C663_1502 or C663_1503 or C663_1504 or C663_2287

8. Acetyl-CoA:carbon-dioxide ligase (ADP-forming), EC 6.4.1.2
   acetyl-CoA(4-) + Carboxybiotin-carboxyl-carrier protein <-> malonyl-CoA(5-) + Holo-[carboxylase]  (intracellular)
   Genes: C663_1880 or C663_1881 or C663_2317 or C663_2318 or C663_2765 or C663_2766

9. biotin-carboxyl-carrier-protein:carbon-dioxide ligase (ADP-forming), EC 6.3.4.14
   ATP + bicarbonate + Holo-[carboxylase] <-> Carboxybiotin-carboxyl-carrier protein + ADP + phosphate  (intracellular)
   Genes: C663_1881 or C663_2317 or C663_1880 or C663_2318 or C663_2765 or C663_2766

10. 3-methyl-2-oxobutanoate:[dihydrolipoyllysine-residue (2-methylpropanoyl)transferase] lipoyllysine 2-oxidoreductase (decarboxylating, acceptor-2-methylpropanoylating), EC 1.2.4.4
   H(+) + 3-methyl-2-oxobutanoate + Enzyme N6-(lipoyl)lysine <-> CO(2) + [Dihydrolipoyllysine-residue (2-methylpropanoyl)transferase] S-(2-methylpropanoyl)dihydrolipoyllysine  (intracellular)
   Genes: C663_2285 or C663_2286

11. (S)-3-Methyl-2-oxopentanoate:[dihydrolipoyllysine-residue (2-methylpropanoyl)transferase] lipoyllysine 2-oxidoreductase (decarboxylating, acceptor-2-methylpropanoylating), EC 1.2.4.4
   H(+) + (S)-3-methyl-2-oxovalerate + Enzyme N6-(lipoyl)lysine <-> CO(2) + [Dihydrolipoyllysine-residue (2-methylpropanoyl)transferase] S-(2-methylbutanoyl)dihydrolipoyllysine  (intracellular)
   Genes: C663_2285 or C663_2286

12. 4-methyl-2-oxopentanoate:[dihydrolipoyllysine-residue (2-methylpropanoyl)transferase] lipoyllysine 2-oxidoreductase (decarboxylating, acceptor-2-methylpropanoylating), EC 1.2.4.4
   H(+) + 4-methyl-2-oxopentanoate + Enzyme N6-(lipoyl)lysine <-> CO(2) + [Dihydrolipoyllysine-residue (2-methylpropanoyl)transferase] S-(3-methylbutanoyl)dihydrolipoyllysine  (intracellular)
   Genes: C663_2285 or C663_2286

13. 2-Oxoglutarate dehydrogenase complex, EC 1.2.1.52, 1.2.4.2, 1.8.1.4, 2.3.1.61
   CoA + 2-oxoglutarate + NAD(+) <-> NADH(2-) + CO(2) + succinyl-CoA(5-)  (intracellular)
   Genes: C663_0832 or C663_1504 or C663_1988 or C663_1989 or C663_2287

14. 2-oxoglutarate:[dihydrolipoyllysine-residue succinyltransferase]-lipoyllysine 2-oxidoreductase (decarboxylating, acceptor-succinylating), EC 1.2.4.2
   2 H(+) + 2-oxoglutarate + Enzyme N6-(lipoyl)lysine <-> CO(2) + [Dihydrolipoyllysine-residue succinyltransferase] S-succinyldihydrolipoyllysine  (intracellular)
   Genes: C663_0832 or C663_1504 or C663_1988 or C663_1989 or C663_2287

15. R09094
   H(+) + formate <-> CO(2) + H2  (intracellular)
   Genes: C663_1248 or C663_2559

16. RXN-13158.c, EC 1.1.1.85
   NAD(+) + (2R,3S)-3-isopropylmalate(2-) <-> NADH(2-) + CO(2) + 4-methyl-2-oxopentanoate  (intracellular)
   Genes: C663_2670

17. L-Histidinol:NAD+ oxidoreductase, EC 1.1.1.23
   3 H(+) + 2 NADH(2-) + L-histidine zwitterion <-> L-histidinol(1+) + H2O + 2 NAD(+)  (intracellular)
   Genes: C663_3380

18. citrate hydroxymutase, EC 4.2.1.3
   isocitrate(3-) <-> citrate  (intracellular)
   Genes: C663_1853

19. 3-isopropylmalate dehydratase, EC 4.2.1.33
   (2S)-2-isopropylmalate(2-) <-> (2R,3S)-3-isopropylmalate(2-)  (intracellular)
   Genes: C663_2669 or C663_2668

20. BIOMASS_REACTION
   glycine + L-tyrosine zwitterion + L-aspartate(1-) + L-lysinium(1+) + L-threonine zwitterion + L-isoleucine zwitterion + L-leucine zwitterion + L-valine zwitterion + L-argininium(1+) + L-asparagine zwitterion + glutamate(1-) + L-glutamine zwitterion + L-proline + L-histidine zwitterion + L-alanine zwitterion + L-serine + L-cysteine zwitterion + L-methionine zwitterion + L-phenylalanine + L-tryptophan zwitterion + AMP + GMP(3-) + CMP + UMP(2-) + dAMP + dGMP(2-) + dCMP(2-) + dTMP + glycogen + ATP -> ADP + phosphate + biomass  (biomass)

21. R07465
   2-iminoacetate + C15815 + L-tyrosine zwitterion <-> 4-methyl-5-(2-phosphonatooxyethyl)thiazole(2-)  (intracellular)
   Genes: C663_1197

22. R07464
   4-methyl-5-(2-phosphonatooxyethyl)thiazole(2-) <-> C15815 + 1-deoxy-D-xylulose 5-phosphate(2-) + L-tyrosine zwitterion  (intracellular)
   Genes: C663_1197